One subsystem of AGORA2 Escherichia coli P0299438 5, a genome-scale metabolic model of Escherichia coli P0299438 5, version 2.01: 16 reactions and 15 genes.

reaction | equation | compartment | EC | gene rule | PMID
arabinose-5-phosphate isomerase | D-ribulose 5-phosphate(2-) <=> D-Arabinose 5-phosphate | cytosol | 5.3.1.13 | ECP02994385_RS18210 | -
altronate hydrolase | D-Altronate => 2-Dehydro-3-deoxy-D-gluconate + Water | cytosol | 4.2.1.7 | ECP02994385_RS17655 | -
2-dehydro-3-deoxygluconokinase | 2-Dehydro-3-deoxy-D-gluconate + ATP => 2-Dehydro-3-deoxy-D-gluconate 6-phosphate + ADP + proton | cytosol | 2.7.1.178, 2.7.1.45 | ECP02994385_RS19830 | -
L-arabinose isomerase | L-arabinose <=> L-Ribulose | cytosol | 5.3.1.4 | ECP02994385_RS00300 | -
glucuronate isomerase (D-glucuronate) | D-glucuronate <=> D-Fructuronate | cytosol | 5.3.1.12 | ECP02994385_RS17660 | -
Mannonate oxidoreductase | D-Mannonate + Nicotinamide adenine dinucleotide <=> D-Fructuronate + proton + Nicotinamide adenine dinucleotide - reduced | cytosol | 1.1.1.57 | ECP02994385_RS08670 or ECP02994385_RS24760 | -
glucuronate isomerase (D-galacturonate) | D-Galacturonate <=> D-Tagaturonate | cytosol | 5.3.1.12 | ECP02994385_RS17660 | -
tagaturonate reductase | D-Altronate + Nicotinamide adenine dinucleotide <=> proton + Nicotinamide adenine dinucleotide - reduced + D-Tagaturonate | cytosol | 1.1.1.58 | ECP02994385_RS08530 | -
3-keto-L-gulonate 6-phosphate decarboxylase | 3-keto-L-gulonate-6-phosphate + proton => Carbon dioxide + L-Xylulose 5-phosphate | cytosol | 4.1.1.85 | ECP02994385_RS24120 | -
L-ribulose-5-phosphate 3-epimerase | L-Ribulose 5-phosphate <=> L-Xylulose 5-phosphate | cytosol | 5.1.3.22, 5.-.-.- | 1116040.3.3724_38.peg | -
D-mannonate hydrolyase | D-Mannonate => 2-Dehydro-3-deoxy-D-gluconate + Water | cytosol | 4.2.1.8 | ECP02994385_RS24755 | -
L-ribulose-phosphate 4-epimerase | L-Ribulose 5-phosphate <=> D-xylulose 5-phosphate(2-) | cytosol | 5.1.3.4 | ECP02994385_RS00295 | -
Rhamnulokinase | ATP + L-xylulose <=> ADP + proton + L-Xylulose 1-phosphate | cytosol | 2.7.1.5 | ECP02994385_RS22030 | -
xylose isomerase | aldehydo-D-xylose <=> D-xylulose | cytosol | 5.3.1.5 | ECP02994385_RS20070 | -
3-Dehydro-L-gulonate:NAD+ 2-oxidoreductase | 3-dehydro-L-gulonate + Nicotinamide adenine dinucleotide phosphate <=> (4R,5S)-4,5,6-trihydroxy-2,3-dioxohexanoate + proton + Nicotinamide adenine dinucleotide phosphate - reduced | cytosol | 1.1.1.130 | ECP02994385_RS20130 | -
2,3 dioxo-L-gulonate reductase | (4R,5S)-4,5,6-trihydroxy-2,3-dioxohexanoate + proton + Nicotinamide adenine dinucleotide - reduced => 3-dehydro-L-gulonate + Nicotinamide adenine dinucleotide | cytosol | 1.1.1.- | ECP02994385_RS20130 | -

Genes: ECP02994385_RS20130, ECP02994385_RS18210, ECP02994385_RS17655, ECP02994385_RS00300, ECP02994385_RS19830, ECP02994385_RS17660, ECP02994385_RS24120, ECP02994385_RS08670, ECP02994385_RS24760, ECP02994385_RS24755, 1116040.3.3724_38.peg, ECP02994385_RS00295, ECP02994385_RS22030, ECP02994385_RS08530, ECP02994385_RS20070

Subsystem: Pentose and glucuronate interconversions